Pathway: Microbial metabolism in diverse environments - Bradyrhizobium ottawaense (part 3 of 3)
KEGG pathway bot01120
Organism: Bradyrhizobium ottawaense (Prokaryotes > Bacteria > Alphaproteobacteria > Bradyrhizobium)
The steps and any description are KEGG's general ones. This genome's genes are matched to them by orthology.

Further reactions:
* 3-Hydroxy-9,10-secoandrosta-1,3,5(10)-triene-9,17-dione <=> 3,4-Dihydroxy-9,10-secoandrosta-1,3,5(10)-triene-9,17-dione. 3-Hydroxy-9,10-secoandrosta-1,3,5(10)-triene-9,17-dione + Reduced FMN + Oxygen <=> 3,4-Dihydroxy-9,10-secoandrosta-1,3,5(10)-triene-9,17-dione + FMN + H2O (R09819, EC 1.14.14.12). Catalysed by 3-hydroxy-9,10-secoandrosta-1,3,5(10)-triene-9,17-dione monooxygenase: CIT37_23800.
* Pectin <=> Pectate. Pectin + n H2O <=> n Methanol + Pectate (R02362, EC 3.1.1.11). Catalysed by pectinesterase: CIT37_03070.
* Pectate <=> Digalacturonate. Pectate + H2O <=> Digalacturonate + Pectate (R02360, EC 3.2.1.15). Catalysed by polygalacturonase: CIT37_03075.
* 2-Dehydro-3-deoxy-L-rhamnonate <=> 2,4-Diketo-3-deoxy-L-fuconate. 2-Dehydro-3-deoxy-L-rhamnonate + NAD+ <=> 2,4-Diketo-3-deoxy-L-fuconate + NADH + H+ (R11339, EC 1.1.1.401). Catalysed by 2-dehydro-3-deoxy-L-rhamnonate dehydrogenase (NAD+): CIT37_34445.
* D-Mannonate <=> D-Fructuronate. D-Mannonate + NAD+ <=> D-Fructuronate + NADH + H+ (R02454, EC 1.1.1.57). Catalysed by fructuronate reductase: CIT37_20575.
* epsilon-Caprolactone <=> 6-Hydroxyhexanoic acid. epsilon-Caprolactone + H2O <=> 6-Hydroxyhexanoic acid (R03751, EC 3.1.1.17). Catalysed by gluconolactonase: CIT37_02115, CIT37_12530, CIT37_21120, CIT37_22355, CIT37_22735, CIT37_38805, CIT37_39480, CIT37_39520.
* N-Succinyl-LL-2,6-diaminoheptanedioate <=> LL-2,6-Diaminoheptanedioate. N-Succinyl-LL-2,6-diaminoheptanedioate + H2O <=> Succinate + LL-2,6-Diaminoheptanedioate (R02734, EC 3.5.1.18). Catalysed by succinyl-diaminopimelate desuccinylase: dapE (CIT37_08345), CIT37_35740.
* LL-2,6-Diaminoheptanedioate <=> meso-2,6-Diaminoheptanedioate (R02735, EC 5.1.1.7). Catalysed by diaminopimelate epimerase: dapF (CIT37_12055).
* meso-2,6-Diaminoheptanedioate <=> L-Lysine. meso-2,6-Diaminoheptanedioate <=> L-Lysine + CO2 (R00451, EC 4.1.1.20). Catalysed by diaminopimelate decarboxylase: lysA (CIT37_16505).
* Vanillate <=> 3,4-Dihydroxybenzoate. Vanillate + Oxygen + NADH + H+ <=> 3,4-Dihydroxybenzoate + NAD+ + H2O + Formaldehyde (R05274, EC 1.14.13.82). Catalysed by vanillate monooxygenase: CIT37_00690; vanillate monooxygenase ferredoxin subunit: CIT37_00680.
* L-Fuculose 1-phosphate <=> (S)-Lactaldehyde + Glycerone phosphate. L-Fuculose 1-phosphate <=> Glycerone phosphate + (S)-Lactaldehyde (R02262, EC 4.1.2.17). Catalysed by L-fuculose-phosphate aldolase: CIT37_23415.
* 2-Carboxy-2,5-dihydro-5-oxofuran-2-acetate <=> 3-Carboxy-cis,cis-muconate (R03307, EC 5.5.1.2). Catalysed by 3-carboxy-cis,cis-muconate cycloisomerase: pcaB (CIT37_07375), CIT37_26010.
* 2-Carboxy-2,5-dihydro-5-oxofuran-2-acetate <=> 2-Oxo-2,3-dihydrofuran-5-acetate. 2-Carboxy-2,5-dihydro-5-oxofuran-2-acetate <=> 2-Oxo-2,3-dihydrofuran-5-acetate + CO2 (R03470, EC 4.1.1.44). Catalysed by 4-carboxymuconolactone decarboxylase: CIT37_09200, CIT37_13550, CIT37_16515, CIT37_25995, CIT37_28105, CIT37_28150, CIT37_31000.
* D-Allose 6-phosphate <=> D-Allulose 6-phosphate (R09030, EC 5.3.1.6). Catalysed by ribose 5-phosphate isomerase B: rpiB.
* Geranoyl-CoA <=> 3-(4-Methylpent-3-en-1-yl)pent-2-enedioyl-CoA. ATP + Geranoyl-CoA + HCO3- <=> ADP + Orthophosphate + 3-(4-Methylpent-3-en-1-yl)pent-2-enedioyl-CoA (R03494, EC 6.4.1.5). Catalysed by geranyl-CoA carboxylase alpha subunit: CIT37_09365; geranyl-CoA carboxylase beta subunit: CIT37_09370.
* 3-Hydroxy-3-(4-methylpent-3-en-1-yl)glutaryl-CoA <=> 7-Methyl-3-oxo-6-octenoyl-CoA. 3-Hydroxy-3-(4-methylpent-3-en-1-yl)glutaryl-CoA <=> 7-Methyl-3-oxo-6-octenoyl-CoA + Acetate (R08090, EC 4.1.3.4). Catalysed by hydroxymethylglutaryl-CoA lyase: CIT37_31905, CIT37_40335.
* 7-Methyl-3-oxo-6-octenoyl-CoA <=> 5-Methylhex-4-enoyl-CoA + Acetyl-CoA. 7-Methyl-3-oxo-6-octenoyl-CoA + CoA <=> 5-Methylhex-4-enoyl-CoA + Acetyl-CoA (R08091, EC 2.3.1.16). Catalysed by acetyl-CoA acyltransferase: CIT37_06445, CIT37_16720, CIT37_18235, CIT37_35480, CIT37_36390.
* (2E)-5-Methylhexa-2,4-dienoyl-CoA <=> 3-Hydroxy-5-methylhex-4-enoyl-CoA. (2E)-5-Methylhexa-2,4-dienoyl-CoA + H2O <=> 3-Hydroxy-5-methylhex-4-enoyl-CoA (R08093, EC 4.2.1.17). Catalysed by enoyl-CoA hydratase: CIT37_38410; 3-hydroxyacyl-CoA dehydrogenase / enoyl-CoA hydratase / 3-hydroxybutyryl-CoA epimerase: CIT37_00490, CIT37_15900.
* 3-Hydroxy-5-methylhex-4-enoyl-CoA <=> 5-Methyl-3-oxo-4-hexenoyl-CoA. 3-Hydroxy-5-methylhex-4-enoyl-CoA + NAD+ <=> 5-Methyl-3-oxo-4-hexenoyl-CoA + NADH + H+ (R08094, EC 1.1.1.35). Catalysed by 3-hydroxyacyl-CoA dehydrogenase / enoyl-CoA hydratase / 3-hydroxybutyryl-CoA epimerase: CIT37_00490, CIT37_15900.
* 5-Methyl-3-oxo-4-hexenoyl-CoA <=> 3-Methylcrotonyl-CoA. 5-Methyl-3-oxo-4-hexenoyl-CoA + CoA <=> 3-Methylcrotonyl-CoA + Acetyl-CoA (R08095, EC 2.3.1.16). Catalysed by acetyl-CoA acyltransferase: CIT37_06445, CIT37_16720, CIT37_18235, CIT37_35480, CIT37_36390.
* (S)-Mandelate <=> (R)-Mandelate (R03791, EC 5.1.2.2). Catalysed by mandelate racemase: CIT37_17115.
* 4-Hydroxyphenylglyoxylate <=> 4-Hydroxybenzaldehyde. 4-Hydroxyphenylglyoxylate <=> 4-Hydroxybenzaldehyde + CO2 (R02672, EC 4.1.1.7). Catalysed by benzoylformate decarboxylase: CIT37_17220, mdlC (CIT37_18860).
* (S)-4-Hydroxymandelate <=> (R)-4-Hydroxymandelate (R04161, EC 5.1.2.2). Catalysed by mandelate racemase: CIT37_17115.
* 2-Chloromaleylacetate <=> 2-Maleylacetate. 2-Chloromaleylacetate + NADH <=> 2-Maleylacetate + NAD+ + Cl- (R05355, EC 1.3.1.32). Catalysed by maleylacetate reductase: CIT37_09325, CIT37_35540, CIT37_36375, CIT37_37005.
* 2-Aminoethylphosphonate <=> Phosphonoacetaldehyde. 2-Aminoethylphosphonate + Pyruvate <=> Phosphonoacetaldehyde + L-Alanine (R04152, EC 2.6.1.37). Catalysed by 2-aminoethylphosphonate-pyruvate transaminase: CIT37_02610.
* O-Phospho-L-serine <=> 3-Phosphonooxypyruvate. O-Phospho-L-serine + 2-Oxoglutarate <=> 3-Phosphonooxypyruvate + L-Glutamate (R04173, EC 2.6.1.52). Catalysed by phosphoserine aminotransferase: CIT37_18225.
* 2,3,4,5-Tetrahydrodipicolinate <=> (2S,4S)-4-Hydroxy-2,3,4,5-tetrahydrodipicolinate. 2,3,4,5-Tetrahydrodipicolinate + NAD+ + H2O <=> (2S,4S)-4-Hydroxy-2,3,4,5-tetrahydrodipicolinate + NADH + H+ (R04198, EC 1.17.1.8). Catalysed by 4-hydroxy-tetrahydrodipicolinate reductase: dapB (CIT37_10955).
* 2,3,4,5-Tetrahydrodipicolinate <=> (2S,4S)-4-Hydroxy-2,3,4,5-tetrahydrodipicolinate. 2,3,4,5-Tetrahydrodipicolinate + NADP+ + H2O <=> (2S,4S)-4-Hydroxy-2,3,4,5-tetrahydrodipicolinate + NADPH + H+ (R04199, EC 1.17.1.8). Catalysed by 4-hydroxy-tetrahydrodipicolinate reductase: dapB.
* 3-Chloro-cis,cis-muconate <=> Protoanemonin. 3-Chloro-cis,cis-muconate <=> Protoanemonin + Hydrochloric acid + CO2 (R05390, EC 5.5.1.1). Catalysed by muconate cycloisomerase: CIT37_08420.
* Protoanemonin <=> cis-Acetylacrylate. Protoanemonin + H2O <=> cis-Acetylacrylate (R05510, EC 3.1.1.45). Catalysed by carboxymethylenebutenolidase: CIT37_00190, CIT37_10060, CIT37_17970, CIT37_20550.
* 2-Pyrone-4,6-dicarboxylate <=> (1E)-4-Oxobut-1-ene-1,2,4-tricarboxylate. 2-Pyrone-4,6-dicarboxylate + H2O <=> (1E)-4-Oxobut-1-ene-1,2,4-tricarboxylate (R04277, EC 3.1.1.57). Catalysed by 2-pyrone-4,6-dicarboxylate lactonase: CIT37_07880, CIT37_34690.
* 2-Bromomaleylacetate <=> 2-Maleylacetate. 2-Bromomaleylacetate + NADH + H+ <=> 2-Maleylacetate + NAD+ + Bromide (R07781, EC 1.3.1.32). Catalysed by maleylacetate reductase: CIT37_09325, CIT37_35540, CIT37_36375, CIT37_37005.
* 2,3,4,5-Tetrahydrodipicolinate <=> N-Succinyl-2-L-amino-6-oxoheptanedioate. Succinyl-CoA + 2,3,4,5-Tetrahydrodipicolinate + H2O <=> CoA + N-Succinyl-2-L-amino-6-oxoheptanedioate (R04365, EC 2.3.1.117). Catalysed by 2,3,4,5-tetrahydropyridine-2,6-dicarboxylate N-succinyltransferase: dapD (CIT37_08335).
* N-Succinyl-LL-2,6-diaminoheptanedioate <=> N-Succinyl-2-L-amino-6-oxoheptanedioate. N-Succinyl-LL-2,6-diaminoheptanedioate + 2-Oxoglutarate <=> N-Succinyl-2-L-amino-6-oxoheptanedioate + L-Glutamate (R04475, EC 2.6.1.17). Catalysed by acetylornithine/N-succinyldiaminopimelate aminotransferase: CIT37_08780, CIT37_30980; N-succinyldiaminopimelate aminotransferase: CIT37_11335, CIT37_34900.
* cis-4-Carboxymethylenebut-2-en-4-olide <=> 2-Maleylacetate. cis-4-Carboxymethylenebut-2-en-4-olide + H2O <=> 2-Maleylacetate (R03893, EC 3.1.1.45). Catalysed by carboxymethylenebutenolidase: CIT37_00190, CIT37_10060, CIT37_17970, CIT37_20550.
* 3-Sulfocatechol <=> 2-Hydroxymuconate. 3-Sulfocatechol + Oxygen + H2O <=> 2-Hydroxymuconate + Sulfite (R07795, EC 1.13.11.2). Catalysed by catechol 2,3-dioxygenase: CIT37_09205, CIT37_18730.
* Ethanol <=> Acetaldehyde. Ethanol + 2 Ferricytochrome c <=> 2 Ferrocytochrome c + Acetaldehyde + 2 H+ (R05198, EC 1.1.2.8). Catalysed by alcohol dehydrogenase (cytochrome c): CIT37_23130, CIT37_23200.
* Parathion <=> Paraoxon. Parathion + [Reduced NADPH---hemoprotein reductase] + Oxygen <=> Paraoxon + [Oxidized NADPH---hemoprotein reductase] + Sulfur + H2O (R05259, EC 1.14.14.1). Catalysed by cytochrome P450 / NADPH-cytochrome P450 reductase: CIT37_39200.
* 1,2-Dichloroethane <=> 2-Chloroethanol. 1,2-Dichloroethane + H2O <=> 2-Chloroethanol + Hydrochloric acid (R05284, EC 3.8.1.5). Catalysed by haloalkane dehalogenase: CIT37_08840.
* 2-Chloroethanol <=> Chloroacetaldehyde. 2-Chloroethanol + 2 Ferricytochrome c <=> Chloroacetaldehyde + 2 Ferrocytochrome c + 2 H+ (R05285, EC 1.1.2.8). Catalysed by alcohol dehydrogenase (cytochrome c): CIT37_23130, CIT37_23200.
* Chloroacetaldehyde <=> Chloroacetic acid. Chloroacetaldehyde + NAD+ + H2O <=> Chloroacetic acid + NADH + H+ (R05286, EC 1.2.1.3). Catalysed by aldehyde dehydrogenase (NAD+): CIT37_17205, CIT37_39485.
* Chloroacetic acid <=> Glycolate. Chloroacetic acid + H2O <=> Glycolate + Hydrochloric acid (R05287, EC 3.8.1.2, 3.8.1.3). Catalysed by 2-haloacid dehalogenase: CIT37_17420, CIT37_32350; haloacetate dehalogenase: CIT37_06735, CIT37_17710.
* 4-Methylmuconolactone <=> 3-Methyl-cis,cis-hexadienedioate (R05300, EC 5.5.1.1). Catalysed by muconate cycloisomerase: CIT37_08420.
* trans-1,3-Dichloropropene <=> trans-3-Chloro-2-propene-1-ol. trans-1,3-Dichloropropene + H2O <=> trans-3-Chloro-2-propene-1-ol + Hydrochloric acid (R05367, EC 3.8.1.5). Catalysed by haloalkane dehalogenase: CIT37_08840.
* trans-3-Chloro-2-propene-1-ol <=> trans-3-Chloroallyl aldehyde. trans-3-Chloro-2-propene-1-ol + NAD+ <=> trans-3-Chloroallyl aldehyde + NADH + H+ (R05233, EC 1.1.1.1). Catalysed by S-(hydroxymethyl)glutathione dehydrogenase / alcohol dehydrogenase: CIT37_07155, CIT37_08235, CIT37_23155; alcohol dehydrogenase, propanol-preferring: adhP, CIT37_33550, CIT37_39680.
* trans-3-Chloroallyl aldehyde <=> trans-3-Chloroacrylic acid. trans-3-Chloroallyl aldehyde + H2O <=> trans-3-Chloroacrylic acid + 2 H+ (R05237, EC 1.2.1.3). Catalysed by aldehyde dehydrogenase (NAD+): CIT37_17205, CIT37_39485.
* cis-1,3-Dichloropropene <=> cis-3-Chloro-2-propene-1-ol. cis-1,3-Dichloropropene + H2O <=> cis-3-Chloro-2-propene-1-ol + Hydrochloric acid (R05368, EC 3.8.1.5). Catalysed by haloalkane dehalogenase: CIT37_08840.
* cis-3-Chloro-2-propene-1-ol <=> cis-3-Chloroallyl aldehyde. cis-3-Chloro-2-propene-1-ol + NAD+ <=> cis-3-Chloroallyl aldehyde + NADH + H+ (R05234, EC 1.1.1.1). Catalysed by S-(hydroxymethyl)glutathione dehydrogenase / alcohol dehydrogenase: CIT37_07155, CIT37_08235, CIT37_23155; alcohol dehydrogenase, propanol-preferring: adhP, CIT37_33550, CIT37_39680.
* cis-3-Chloroallyl aldehyde <=> cis-3-Chloroacrylic acid. cis-3-Chloroallyl aldehyde + H2O <=> cis-3-Chloroacrylic acid + 2 H+ (R05238, EC 1.2.1.3). Catalysed by aldehyde dehydrogenase (NAD+): CIT37_17205, CIT37_39485.
* 1,3,4,6-Tetrachloro-1,4-cyclohexadiene <=> 2,4,5-Trichloro-2,5-cyclohexadiene-1-ol. 1,3,4,6-Tetrachloro-1,4-cyclohexadiene + H2O <=> 2,4,5-Trichloro-2,5-cyclohexadiene-1-ol + Hydrochloric acid (R05369, EC 3.8.1.5). Catalysed by haloalkane dehalogenase: CIT37_08840.
* 2,4,5-Trichloro-2,5-cyclohexadiene-1-ol <=> 2,5-Dichloro-2,5-cyclohexadiene-1,4-diol. 2,4,5-Trichloro-2,5-cyclohexadiene-1-ol + H2O <=> 2,5-Dichloro-2,5-cyclohexadiene-1,4-diol + Hydrochloric acid (R05370, EC 3.8.1.5). Catalysed by haloalkane dehalogenase: CIT37_08840.
* 2,4-Dichlorophenoxyacetate <=> 2,4-Dichlorophenol. 2,4-Dichlorophenoxyacetate + 2-Oxoglutarate + Oxygen <=> 2,4-Dichlorophenol + Glyoxylate + Succinate + CO2 (R05419, EC 1.14.11.-). Catalysed by 2,4-dichlorophenoxyacetate dioxygenase: CIT37_06010.
* 3-Vinylcatechol <=> 2-Hydroxy-6-oxoocta-2,4,7-trienoate. 3-Vinylcatechol + Oxygen <=> 2-Hydroxy-6-oxoocta-2,4,7-trienoate (R05404, EC 1.13.11.2). Catalysed by catechol 2,3-dioxygenase: CIT37_09205, CIT37_18730.
* Benzoylacetyl-CoA <=> Benzoyl-CoA. Benzoylacetyl-CoA + CoA <=> Benzoyl-CoA + Acetyl-CoA (R05506, EC 2.3.1.16). Catalysed by acetyl-CoA acyltransferase: CIT37_06445, CIT37_16720, CIT37_18235, CIT37_35480, CIT37_36390.
* 3-(3-Hydroxyphenyl)propanoic acid <=> 3-(2,3-Dihydroxyphenyl)propanoate. 3-(3-Hydroxyphenyl)propanoic acid + Oxygen + NADH + H+ <=> 3-(2,3-Dihydroxyphenyl)propanoate + H2O + NAD+ (R06786, EC 1.14.13.127). Catalysed by 3-(3-hydroxy-phenyl)propionate hydroxylase: CIT37_12725, CIT37_27920, CIT37_40160.
* Phenylpropanoate <=> cis-3-(Carboxy-ethyl)-3,5-cyclo-hexadiene-1,2-diol. Phenylpropanoate + Oxygen + NADH + H+ <=> cis-3-(Carboxy-ethyl)-3,5-cyclo-hexadiene-1,2-diol + NAD+ (R06782, EC 1.14.12.19). Catalysed by 3-phenylpropionate/trans-cinnamate dioxygenase ferredoxin reductase component: CIT37_39405.
* 4-Chlorophenoxyacetate <=> 4-Chlorophenol. 4-Chlorophenoxyacetate + 2-Oxoglutarate + Oxygen <=> 4-Chlorophenol + Glyoxylate + Succinate + CO2 (R05493, EC 1.14.11.-). Catalysed by 2,4-dichlorophenoxyacetate dioxygenase: CIT37_06010.
* 4-Chlorocatechol <=> 3-Chloro-cis,cis-muconate. 4-Chlorocatechol + Oxygen <=> 3-Chloro-cis,cis-muconate (R04258, EC 1.13.11.1). Catalysed by catechol 1,2-dioxygenase: CIT37_09710.
* 4-Chlorocatechol <=> 5-Chloro-2-hydroxymuconic semialdehyde. 4-Chlorocatechol + Oxygen <=> 5-Chloro-2-hydroxymuconic semialdehyde (R05406, EC 1.13.11.2). Catalysed by catechol 2,3-dioxygenase: CIT37_09205, CIT37_18730.
* Lactoyl-CoA <=> (S)-Lactate. Lactoyl-CoA + Acetate <=> (S)-Lactate + Acetyl-CoA (R05508, EC 2.8.3.1). Catalysed by propionate CoA-transferase: CIT37_09900.
* cis-2-Chloro-4-carboxymethylenebut-2-en-1,4-olide <=> 2-Chloromaleylacetate. cis-2-Chloro-4-carboxymethylenebut-2-en-1,4-olide + H2O <=> 2-Chloromaleylacetate (R05511, EC 3.1.1.45). Catalysed by carboxymethylenebutenolidase: CIT37_00190, CIT37_10060, CIT37_17970, CIT37_20550.
* trans-4-Carboxymethylenebut-2-en-4-olide <=> 2-Maleylacetate. trans-4-Carboxymethylenebut-2-en-4-olide + H2O <=> 2-Maleylacetate (R06838, EC 3.1.1.45). Catalysed by carboxymethylenebutenolidase: CIT37_00190, CIT37_10060, CIT37_17970, CIT37_20550.
* 1-Carboxybiuret <=> Urea-1,3-dicarboxylate. 1-Carboxybiuret + H2O <=> Urea-1,3-dicarboxylate + Ammonia (R12333, EC 3.5.1.131). Catalysed by 1-carboxybiuret hydrolase: CIT37_09095.
* Urea-1-carboxylate <=> CO2. Urea-1-carboxylate + H2O <=> 2 CO2 + 2 Ammonia (R00005, EC 3.5.1.54). Catalysed by allophanate hydrolase: atzF (CIT37_09080).
* D-Mannonate <=> 2-Dehydro-3-deoxy-D-gluconate. D-Mannonate <=> 2-Dehydro-3-deoxy-D-gluconate + H2O (R05606, EC 4.2.1.8). Catalysed by mannonate dehydratase: uxuA (CIT37_20605).
* Ferulate <=> Feruloyl-CoA. Ferulate + CoA + ATP <=> Feruloyl-CoA + Products of ATP breakdown (R05744, EC 6.2.1.34). Catalysed by trans-feruloyl-CoA synthase: CIT37_06575, CIT37_09070, CIT37_16740, CIT37_35530, CIT37_36420.
* N-Cyclohexylformamide <=> Cyclohexyl isocyanide. N-Cyclohexylformamide <=> Cyclohexyl isocyanide + H2O (R05771, EC 4.2.1.103). Catalysed by cyclohexyl-isocyanide hydratase: CIT37_28250, CIT37_32700.
* (R)-Limonene <=> Limonene-1,2-epoxide. (R)-Limonene + NADH + Oxygen + H+ <=> Limonene-1,2-epoxide + NAD+ + H2O (R06398, EC 1.14.13.107). Catalysed by limonene 1,2-monooxygenase: CIT37_09865.
* 2,5-Dichloro-carboxymethylenebut-2-en-4-olide <=> 2,5-Dichloro-4-oxohex-2-enedioate. 2,5-Dichloro-carboxymethylenebut-2-en-4-olide + H2O <=> 2,5-Dichloro-4-oxohex-2-enedioate (R06835, EC 3.1.1.45). Catalysed by carboxymethylenebutenolidase: CIT37_00190, CIT37_10060, CIT37_17970, CIT37_20550.
* 2,5-Dichloro-4-oxohex-2-enedioate <=> 2-Chloro-3-oxoadipate. 2,5-Dichloro-4-oxohex-2-enedioate + 2 NADH + 2 H+ <=> 2-Chloro-3-oxoadipate + Hydrochloric acid + 2 NAD+ (R06848, EC 1.3.1.32). Catalysed by maleylacetate reductase: CIT37_09325, CIT37_35540, CIT37_36375, CIT37_37005.
* 4'-Hydroxyacetophenone <=> 4-Hydroxyphenyl acetate. 4'-Hydroxyacetophenone + NADPH + H+ + Oxygen <=> 4-Hydroxyphenyl acetate + NADP+ + H2O (R06892, EC 1.14.13.84). Catalysed by 4-hydroxyacetophenone monooxygenase: CIT37_37580.
* 1-Hydroxymethylnaphthalene <=> 1-Naphthaldehyde. 1-Hydroxymethylnaphthalene + NAD+ <=> 1-Naphthaldehyde + NADH + H+ (R06917, EC 1.1.1.1). Catalysed by S-(hydroxymethyl)glutathione dehydrogenase / alcohol dehydrogenase: CIT37_07155, CIT37_08235, CIT37_23155; alcohol dehydrogenase, propanol-preferring: adhP, CIT37_33550, CIT37_39680.
* (2-Naphthyl)methanol <=> 2-Naphthaldehyde. (2-Naphthyl)methanol + NAD+ <=> 2-Naphthaldehyde + NADH + H+ (R06927, EC 1.1.1.1). Catalysed by S-(hydroxymethyl)glutathione dehydrogenase / alcohol dehydrogenase: CIT37_07155, CIT37_08235, CIT37_23155; alcohol dehydrogenase, propanol-preferring: adhP, CIT37_33550, CIT37_39680.
* Phenylacetonitrile <=> 2-Phenylacetamide. Phenylacetonitrile + H2O <=> 2-Phenylacetamide (R07854, EC 4.2.1.84). Catalysed by nitrile hydratase subunit alpha: nthA; nitrile hydratase subunit beta: nthB.
* 2-Phenylacetamide <=> Phenylacetic acid. 2-Phenylacetamide + H2O <=> Phenylacetic acid + Ammonia (R02540, EC 3.5.1.4). Catalysed by amidase: CIT37_07140, CIT37_09455, CIT37_13510, CIT37_13760, CIT37_18690, CIT37_20965, CIT37_30120, CIT37_36900, CIT37_39035.
* Phenylacetonitrile <=> Phenylacetic acid. Phenylacetonitrile + 2 H2O <=> Phenylacetic acid + Ammonia (R07855, EC 3.5.5.1). Catalysed by nitrilase: CIT37_28405.
* alpha-Oxo-benzeneacetic acid <=> Benzaldehyde. alpha-Oxo-benzeneacetic acid <=> Benzaldehyde + CO2 (R01764, EC 4.1.1.7). Catalysed by benzoylformate decarboxylase: CIT37_17220, mdlC.
* beta-1,2,3,4,5,6-Hexachlorocyclohexane <=> beta-2,3,4,5,6-Pentachlorocyclohexanol. beta-1,2,3,4,5,6-Hexachlorocyclohexane + H2O <=> beta-2,3,4,5,6-Pentachlorocyclohexanol + Hydrochloric acid (R07669, EC 3.8.1.5). Catalysed by haloalkane dehalogenase: CIT37_08840.
* beta-2,3,4,5,6-Pentachlorocyclohexanol <=> beta-2,3,5,6-Tetrachloro-1,4-cyclohexanediol. beta-2,3,4,5,6-Pentachlorocyclohexanol + H2O <=> beta-2,3,5,6-Tetrachloro-1,4-cyclohexanediol + Hydrochloric acid (R07670, EC 3.8.1.5). Catalysed by haloalkane dehalogenase: CIT37_08840.
* Bromoxynil <=> 3,5-Dibromo-4-hydroxybenzamide. Bromoxynil + H2O <=> 3,5-Dibromo-4-hydroxybenzamide (R07780, EC 4.2.1.84). Catalysed by nitrile hydratase subunit alpha: nthA; nitrile hydratase subunit beta: nthB.
* 3-Hydroxy-5-oxohexanoate <=> 3-Hydroxy-5-oxohexanoyl-CoA. 3-Hydroxy-5-oxohexanoate + Acetyl-CoA <=> 3-Hydroxy-5-oxohexanoyl-CoA + Acetate (R07832, EC 2.8.3.8). Catalysed by acetate CoA/acetoacetate CoA-transferase alpha subunit: CIT37_31495; acetate CoA/acetoacetate CoA-transferase beta subunit: CIT37_31500.
* Thiobenzamide <=> Thiobenzamide S-oxide. Thiobenzamide + Oxygen + NADPH + H+ <=> Thiobenzamide S-oxide + NADP+ + H2O (R07836, EC 1.14.13.-). Catalysed by monooxygenase: CIT37_24590.
* Thiobenzamide S-oxide <=> Thiobenzamide S,S-dioxide. Thiobenzamide S-oxide + NADPH + H+ + Oxygen <=> Thiobenzamide S,S-dioxide + NADP+ + H2O (R07837, EC 1.14.13.-). Catalysed by monooxygenase: CIT37_24590.
* Benzonitrile <=> Benzoate. Benzonitrile + 2 H2O <=> Benzoate + Ammonia (R05591, EC 3.5.5.1). Catalysed by nitrilase: CIT37_28405.
* Benzonitrile <=> Benzamide. Benzonitrile + H2O <=> Benzamide (R05596, EC 4.2.1.84). Catalysed by nitrile hydratase subunit alpha: nthA; nitrile hydratase subunit beta: nthB.
* Benzamide <=> Benzoate. Benzamide + H2O <=> Benzoate + Ammonia (R05590, EC 3.5.1.4). Catalysed by amidase: CIT37_07140, CIT37_09455, CIT37_13510, CIT37_13760, CIT37_18690, CIT37_20965, CIT37_30120, CIT37_36900, CIT37_39035.
* Trinitrotoluene <=> 4-Hydroxylamino-2,6-dinitrotoluene. Trinitrotoluene + 2 NADPH + 2 H+ <=> 4-Hydroxylamino-2,6-dinitrotoluene + 2 NADP+ + H2O (R08014, EC 1.-.-.-). Catalysed by N-ethylmaleimide reductase: CIT37_00410, CIT37_17210, CIT37_23350.
* 2,4-Diamino-6-nitrotoluene <=> 2,4-Diamino-6-hydroxylaminotoluene (R08034, EC 1.12.99.6). Catalysed by hydrogenase large subunit: CIT37_04970; hydrogenase small subunit: CIT37_04975.
* Trinitrotoluene <=> 4-Hydroxylamino-2,6-dinitrotoluene. Trinitrotoluene + 2 NADH + 2 H+ <=> 4-Hydroxylamino-2,6-dinitrotoluene + 2 NAD+ + H2O (R08017, EC 1.-.-.-). Catalysed by N-ethylmaleimide reductase: CIT37_00410, CIT37_17210, CIT37_23350.
* Trinitrotoluene <=> 2-Hydroxylamino-4,6-dinitrotoluene. Trinitrotoluene + 2 NADH + 2 H+ <=> 2-Hydroxylamino-4,6-dinitrotoluene + 2 NAD+ + H2O (R08042, EC 1.-.-.-). Catalysed by N-ethylmaleimide reductase: CIT37_00410, CIT37_17210, CIT37_23350.
* Citronellyl-CoA <=> Geranoyl-CoA. Citronellyl-CoA + Acceptor <=> Geranoyl-CoA + Reduced acceptor (R08089, EC 1.3.99.-). Catalysed by citronellyl-CoA dehydrogenase: CIT37_09390.
* 3-Fluorocatechol <=> 2-Fluoro-cis,cis-muconate. 3-Fluorocatechol + Oxygen <=> 2-Fluoro-cis,cis-muconate (R08114, EC 1.13.11.1). Catalysed by catechol 1,2-dioxygenase: CIT37_09710.
* 5-Fluoromuconolactone <=> 2-Maleylacetate. 5-Fluoromuconolactone + H2O <=> 2-Maleylacetate + Hydrofluoric acid (R08120, EC 3.1.1.45). Catalysed by carboxymethylenebutenolidase: CIT37_00190, CIT37_10060, CIT37_17970, CIT37_20550.
* 4-Fluorocatechol <=> 3-Fluoro-cis,cis-muconate. 4-Fluorocatechol + Oxygen <=> 3-Fluoro-cis,cis-muconate (R08115, EC 1.13.11.1). Catalysed by catechol 1,2-dioxygenase: CIT37_09710.
* 3-Fluoro-cis,cis-muconate <=> 4-Fluoromuconolactone (R08116, EC 5.5.1.1). Catalysed by muconate cycloisomerase: CIT37_08420.
* 4-Fluoromuconolactone <=> 2-Maleylacetate. 4-Fluoromuconolactone + H2O <=> 2-Maleylacetate + Hydrofluoric acid (R08121, EC 3.1.1.45). Catalysed by carboxymethylenebutenolidase: CIT37_00190, CIT37_10060, CIT37_17970, CIT37_20550.
* L-Fucose <=> L-Fucono-1,5-lactone. L-Fucose + NAD+ <=> L-Fucono-1,5-lactone + NADH + H+ (R08926, EC 1.1.1.122). Catalysed by D-threo-aldose 1-dehydrogenase: CIT37_08640.
* L-Fucono-1,5-lactone <=> L-Fuconate. L-Fucono-1,5-lactone + H2O <=> L-Fuconate (R10689, EC 3.1.1.120). Catalysed by L-fucono-1,5-lactonase: CIT37_08635.
* 2-Dehydro-3-deoxy-L-fuconate <=> 2,4-Diketo-3-deoxy-L-fuconate. 2-Dehydro-3-deoxy-L-fuconate + NAD+ <=> 2,4-Diketo-3-deoxy-L-fuconate + NADH + H+ (R10690, EC 1.1.1.434). Catalysed by 2-dehydro-3-deoxy-L-fuconate 4-dehydrogenase: CIT37_34440.
* Tetrachlorocatechol <=> Tetrachloro-cis,cis-muconate. Tetrachlorocatechol + Oxygen <=> Tetrachloro-cis,cis-muconate (R09134, EC 1.13.11.1). Catalysed by catechol 1,2-dioxygenase: CIT37_09710.
* 2,3,5-Trichlorodienelactone <=> 2,3,5-Trichloromaleylacetate. 2,3,5-Trichlorodienelactone + H2O <=> 2,3,5-Trichloromaleylacetate (R09136, EC 3.1.1.45). Catalysed by carboxymethylenebutenolidase: CIT37_00190, CIT37_10060, CIT37_17970, CIT37_20550.
* 2,3,5-Trichloromaleylacetate <=> 2,4-Dichloro-3-oxoadipate. 2,3,5-Trichloromaleylacetate + 2 NADH + 2 H+ <=> 2,4-Dichloro-3-oxoadipate + 2 NAD+ + Hydrochloric acid (R09137, EC 1.3.1.32). Catalysed by maleylacetate reductase: CIT37_09325, CIT37_35540, CIT37_36375, CIT37_37005.
* 2,3,5-Trichloromaleylacetate <=> 2,4-Dichloro-3-oxoadipate. 2,3,5-Trichloromaleylacetate + 2 NADPH + 2 H+ <=> 2,4-Dichloro-3-oxoadipate + 2 NADP+ + Hydrochloric acid (R09138, EC 1.3.1.32). Catalysed by maleylacetate reductase: CIT37_09325, CIT37_35540, CIT37_36375, CIT37_37005.
* 3-Chloro-2-methyldienelactone <=> 3-Chloro-2-methylmaleylacetate. 3-Chloro-2-methyldienelactone + H2O <=> 3-Chloro-2-methylmaleylacetate (R09220, EC 3.1.1.45). Catalysed by carboxymethylenebutenolidase: CIT37_00190, CIT37_10060, CIT37_17970, CIT37_20550.
* 2-Chloro-5-methyl-cis-dienelactone <=> 2-Chloro-5-methylmaleylacetate. 2-Chloro-5-methyl-cis-dienelactone + H2O <=> 2-Chloro-5-methylmaleylacetate (R09222, EC 3.1.1.45). Catalysed by carboxymethylenebutenolidase: CIT37_00190, CIT37_10060, CIT37_17970, CIT37_20550.
* 2-Chloro-5-methylmaleylacetate <=> 5-Methylmaleylacetate. 2-Chloro-5-methylmaleylacetate + NADH + H+ <=> 5-Methylmaleylacetate + NAD+ + Hydrochloric acid (R09223, EC 1.3.1.32). Catalysed by maleylacetate reductase: CIT37_09325, CIT37_35540, CIT37_36375, CIT37_37005.
* 5-Methylmaleylacetate <=> 2-Methyl-3-oxoadipate. 5-Methylmaleylacetate + NADH + H+ <=> 2-Methyl-3-oxoadipate + NAD+ (R09224, EC 1.3.1.32). Catalysed by maleylacetate reductase: CIT37_09325, CIT37_35540, CIT37_36375, CIT37_37005.
* (S)-Limonene <=> (4S)-Limonene-1,2-epoxide. (S)-Limonene + NADH + H+ + Oxygen <=> (4S)-Limonene-1,2-epoxide + NAD+ + H2O (R09385, EC 1.14.13.107). Catalysed by limonene 1,2-monooxygenase: CIT37_09865.
* (S)-Limonene <=> (4S)-Limonene-1,2-epoxide. (S)-Limonene + NADPH + Oxygen + H+ <=> (4S)-Limonene-1,2-epoxide + NADP+ + H2O (R09389, EC 1.14.13.107). Catalysed by limonene 1,2-monooxygenase: CIT37_09865.
* (R)-Limonene <=> Limonene-1,2-epoxide. (R)-Limonene + NADPH + Oxygen + H+ <=> Limonene-1,2-epoxide + NADP+ + H2O (R09393, EC 1.14.13.107). Catalysed by limonene 1,2-monooxygenase: CIT37_09865.
* Methanesulfonic acid <=> Sulfite. Methanesulfonic acid + Reduced FMN + Oxygen <=> FMN + Sulfite + H2O + Formaldehyde (R10206, EC 1.14.14.34, 1.14.14.5). Catalysed by alkanesulfonate monooxygenase: CIT37_01745, CIT37_22315.
* Furfural <=> 2-Furoate. Furfural + H2O + Oxygen <=> 2-Furoate + Hydrogen peroxide (R10212). Catalysed by 5-(hydroxymethyl)furfural/furfural oxidase: CIT37_34325.
* 2-Furoate <=> 2-Furoyl-CoA. ATP + 2-Furoate + CoA <=> AMP + Diphosphate + 2-Furoyl-CoA (R02986, EC 6.2.1.31). Catalysed by 2-furoate---CoA ligase: CIT37_36535.
* 2-Furoyl-CoA <=> S-(5-Hydroxy-2-furoyl)-CoA. 2-Furoyl-CoA + Acceptor + H2O <=> S-(5-Hydroxy-2-furoyl)-CoA + Reduced acceptor (R02987, EC 1.3.99.8). Catalysed by 2-furoyl-CoA dehydrogenase large subunit: CIT37_36550; 2-furoyl-CoA dehydrogenase FAD binding subunit: CIT37_36545; 2-furoyl-CoA dehydrogenase 2Fe-2S iron sulfur subunit: CIT37_36540.
* 2-Oxoglutaryl-CoA <=> 2-Oxoglutarate. 2-Oxoglutaryl-CoA + H2O <=> 2-Oxoglutarate + CoA (R10210). Catalysed by 2-oxoglutaroyl-CoA hydrolase: CIT37_36530.
* 5-Hydroxymethyl-2-furaldehyde <=> 2,5-Furandicarboxylate. 5-Hydroxymethyl-2-furaldehyde + 3 Oxygen + 2 H2O <=> 2,5-Furandicarboxylate + 3 Hydrogen peroxide (R10858, EC 1.1.3.47). Catalysed by 5-(hydroxymethyl)furfural/furfural oxidase: CIT37_34325.
* 2,5-Furandicarboxylate <=> 2-Furoate. 2,5-Furandicarboxylate <=> 2-Furoate + CO2 (R10213). Catalysed by 2,5-furandicarboxylate decarboxylase 1: CIT37_36560.
* 3,24-Dioxocholest-4-en-26-oyl-CoA <=> 3-Oxochol-4-en-24-oyl-CoA. 3,24-Dioxocholest-4-en-26-oyl-CoA + CoA <=> 3-Oxochol-4-en-24-oyl-CoA + Propanoyl-CoA (R13467, EC 2.3.1.16). Catalysed by acetyl-CoA acyltransferase: CIT37_06445, CIT37_16720, CIT37_18235, CIT37_35480, CIT37_36390.
* 3,22-Dioxochol-4-en-24-oyl-CoA <=> 3-Oxopregnene-20-carboxyl-CoA. 3,22-Dioxochol-4-en-24-oyl-CoA + CoA <=> 3-Oxopregnene-20-carboxyl-CoA + Acetyl-CoA (R13471, EC 2.3.1.16). Catalysed by acetyl-CoA acyltransferase: CIT37_06445, CIT37_16720, CIT37_18235, CIT37_35480, CIT37_36390.
* 3-[(3aS,4S,5R,7aS)-5-Hydroxy-7a-methyl-1-oxooctahydro-1H-inden-4-yl]-3-oxopropanoyl-CoA <=> (3aS,4S,5R,7aS)-5-Hydroxy-7a-methyl-1-oxooctahydro-1H-indene-4-carboxyl-CoA + Acetyl-CoA. 3-[(3aS,4S,5R,7aS)-5-Hydroxy-7a-methyl-1-oxooctahydro-1H-inden-4-yl]-3-oxopropanoyl-CoA + CoA <=> (3aS,4S,5R,7aS)-5-Hydroxy-7a-methyl-1-oxooctahydro-1H-indene-4-carboxyl-CoA + Acetyl-CoA (R13479, EC 2.3.1.16). Catalysed by acetyl-CoA acyltransferase: CIT37_06445, CIT37_16720, CIT37_18235, CIT37_35480, CIT37_36390.
* 9-Carboxy-6-methyl-3,7-dioxononanoyl-CoA <=> 7-Carboxy-4-methyl-5-oxoheptanoyl-CoA. 9-Carboxy-6-methyl-3,7-dioxononanoyl-CoA + CoA <=> 7-Carboxy-4-methyl-5-oxoheptanoyl-CoA + Acetyl-CoA (R13483, EC 2.3.1.16). Catalysed by acetyl-CoA acyltransferase: CIT37_06445, CIT37_16720, CIT37_18235, CIT37_35480, CIT37_36390.

Other genes on the map:
* CIT37_12765: alpha-methylacyl-CoA racemase [K01796; EC 5.1.99.4]
* CIT37_24800: RbsD/FucU domain-containing protein [K02431; EC 5.1.3.29]
* CIT37_09055: 2Fe-2S iron-sulfur cluster-binding protein [K04755]
* CIT37_24875: 2Fe-2S iron-sulfur cluster-binding protein [K04755]
* CIT37_14160: cupin domain-containing protein [K26933; EC 4.2.99.25]
* CIT37_18755: enoyl-CoA hydratase [K28232; EC 4.2.1.-]

Modules complete in this genome:
* Pentose phosphate pathway (Pentose phosphate cycle) (M00004)
* Pentose phosphate pathway, oxidative phase, glucose-6P => ribulose-5P (M00006)
* Pentose phosphate pathway, non-oxidative phase, fructose-6P => ribose-5P (M00007)
* Assimilatory sulfate reduction, sulfate => H2S (M00176)
* Denitrification, nitrate => nitrogen (M00529)
* Assimilatory nitrate reduction, nitrate => ammonia (M00531)
* Sulfur oxidation, SOX system, thiosulfate => sulfate (M00595)
* Phosphate acetyltransferase-acetate kinase pathway, acetyl-CoA => acetate (M00579)
* CAM (Crassulacean acid metabolism), dark (M00168)
* Reductive pentose phosphate cycle (Calvin cycle) (M00165)
* CAM (Crassulacean acid metabolism), light (M00169)
* Nitrogen fixation, nitrogen => ammonia (M00175)

Related pathways:
* Glycolysis / Gluconeogenesis; Citrate cycle (TCA cycle); Pentose phosphate pathway; Fructose and mannose metabolism; Ascorbate and aldarate metabolism; Purine metabolism; Glycine, serine and threonine metabolism; Lysine biosynthesis; Lysine degradation; Tyrosine metabolism; Phenylalanine metabolism; Chlorocyclohexane and chlorobenzene degradation; Benzoate degradation; Fluorobenzoate degradation; Furfural degradation; Phosphonate and phosphinate metabolism; Inositol phosphate metabolism; Pyruvate metabolism; Dioxin degradation; Xylene degradation; Toluene degradation; Polycyclic aromatic hydrocarbon degradation; Chloroalkane and chloroalkene degradation; Naphthalene degradation; Aminobenzoate degradation; Glyoxylate and dicarboxylate metabolism; Nitrotoluene degradation; Styrene degradation; Methane metabolism; Carbon fixation by Calvin cycle; Other carbon fixation pathways; Vitamin B6 metabolism; Nicotinate and nicotinamide metabolism; Atrazine degradation; Limonene degradation; Pinene, camphor and geraniol degradation; Nitrogen metabolism; Sulfur metabolism; Caprolactam degradation; Steroid degradation
